Lipopolysaccharide biosynthesis in Diaphorobacter nitroreducens
Subsystem of KBase model GCF_002214645.1, a genome-scale metabolic model of Diaphorobacter nitroreducens. It holds 18 reactions and 12 genes.
The model file names no subsystems; reactions are grouped by the subsystem or pathway that their identifiers have in BiGG, VMH, KEGG or MetaCyc, so a group may be only a fragment of its pathway.

1. phosphoenolpyruvate:D-arabinose-5-phosphate C-(1-carboxyvinyl)transferase (phosphate-hydrolysing, 2-carboxy-2-oxoethyl-forming) (rxn02331_c0), EC 2.5.1.55, 4.1.2.16
   H2O + Phosphoenolpyruvate + D-Arabinose5-phosphate → Phosphate + 3-Deoxy-D-manno-octulosonate8-phosphate  (cytosol)
   Genes: kdsA [BA022_RS10460]

2. 3-Deoxy-D-manno-octulosonate-8-phosphate 8-phosphohydrolase (rxn02404_c0), EC 3.1.3.45
   H2O + 3-Deoxy-D-manno-octulosonate8-phosphate → Phosphate + KDO  (cytosol)
   Genes: BA022_RS15295

3. CTP:3-deoxy-D-manno-octulosonate cytidylyltransferase (rxn02405_c0), EC 2.7.7.38
   CTP + KDO → PPi + H+ + CMP-KDO  (cytosol)
   Genes: kdsB [BA022_RS06445]

4. CMP-3-deoxy-D-manno-oct-2-ulosonate:(KDO)-lipid IVA 3-deoxy-D-manno-oct-2-ulosonate transferase (rxn03439_c0), EC 2.4.99.13
   CMP-KDO + KDO-lipid IV(A) → CMP + H+ + kdo2-lipid iva  (cytosol)

5. Endotoxin Synthesis (lauroyl transferase) (rxn06865_c0), EC 2.3.1.-, 2.3.1.241
   kdo2-lipid iva + Dodecanoyl-ACP → Lauroyl-KDO2-lipid IV(A) + ACP  (cytosol)
   Genes: BA022_RS11575 and BA022_RS11570

6. Endotoxin Synthesis (myristoyl transferase) (rxn06848_c0), EC 2.3.1.-
   Lauroyl-KDO2-lipid IV(A) + Myristoyl-ACP → kdo2-lipid a + ACP  (cytosol)

7. CMP-3-deoxy-D-manno-oct-2-ulosonate:lipid IVA 3-deoxy-D-manno-oct-2-ulosonate transferase (rxn03182_c0), EC 2.4.99.12
   CMP-KDO + Lipid IV(A) → CMP + H+ + KDO-lipid IV(A)  (cytosol)

8. (R)-3-Hydroxytetradecanoly-[acyl-carrier-protein]:UDP-N-acetyl-glucosamine 3-O-(3-hydroxytetradecanoyl)transferase (rxn06729_c0), EC 2.3.1.129
   UDP-N-acetylglucosamine + H+ + HMA → UDP-3-O-(beta-hydroxymyristoyl)-N-acetylglucosamine + ACP  (cytosol)
   Genes: lpxA [BA022_RS07810]

9. UDP-3-O-[(3R)-3-hydroxymyristoyl]-N-acetylglucosamine amidohydrolase (rxn03146_c0), EC 3.5.1.108
   H2O + UDP-3-O-(beta-hydroxymyristoyl)-N-acetylglucosamine ⇌ Acetate + UDP-3-O-(beta-hydroxymyristoyl)-D-glucosamine  (cytosol)
   Genes: lpxC [BA022_RS17920]

10. (3R)-3-hydroxymyristoyl-[acyl-carrier protein]:UDP-3-O-[(3R)-3-hydroxymyristoyl]-alpha-D-glucosamine N-acetyltransferase (rxn06723_c0), EC 2.3.1.191
   UDP-3-O-(beta-hydroxymyristoyl)-D-glucosamine + HMA → UDP-2,3-bis(3-hydroxytetradecanoyl)glucosamine + ACP  (cytosol)
   Genes: lpxD [BA022_RS07820]

11. UDP-2,3-bis(3-hydroxytetradecanoyl)glucosamine:2,3-bis-(3-hydroxytetradecanoyl)-alpha-D-glucosaminyl-1-phosphate 2,3-bis(3-hydroxytetradecanoyl)-glucosaminyltransferase (rxn03159_c0), EC 2.4.1.182
   UDP-2,3-bis(3-hydroxytetradecanoyl)glucosamine + Lipid X ⇌ UDP + Lipid A disaccharide  (cytosol)
   Genes: lpxB [BA022_RS07805]

12. ATP:2,3,2',3'-tetrakis(3-hydroxytetradecanoyl)-D-glucosaminyl-beta-D-1,6-glucosaminyl-alpha-phosphate 4-O'-phosphotransferase (rxn03181_c0), EC 2.7.1.130
   ATP + Lipid A disaccharide ⇌ ADP + H+ + Lipid IV(A)  (cytosol)
   Genes: lpxK [BA022_RS06435]

13. UDP-2,3-bis[(3R)-3-hydroxymyristoyl]-alpha-D-glucosamine 2,3-bis[(3R)-3-hydroxymyristoyl]-beta-D-glucosaminyl 1-phosphate phosphohydrolase (rxn03130_c0), EC 3.6.1.54
   H2O + UDP-2,3-bis(3-hydroxytetradecanoyl)glucosamine → 2 H+ + UMP + Lipid X  (cytosol)
   Genes: BA022_RS02805

14. D-glycero-beta-D-manno-heptose-7-phosphate aldose-ketose-isomerase (rxn03917_c0), EC 5.3.1.28
   Sedoheptulose7-phosphate → D-Glycero-D-manno-heptose7-phosphate  (cytosol)

15. ATP:D-glycero-beta-D-manno-heptose 7-phosphate 1-phosphotransferase (rxn03918_c0), EC 2.7.1.167
   ATP + D-Glycero-D-manno-heptose7-phosphate → ADP + H+ + D-Glycero-D-manno-heptose1-7-bisphosphate  (cytosol)

16. D-glycero-beta-D-manno-heptose 1,7-bisphosphate 7-phosphohydrolase (rxn03919_c0), EC 3.1.3.82
   H2O + D-Glycero-D-manno-heptose1-7-bisphosphate → Phosphate + D-Glycero-D-manno-heptose1-phosphate  (cytosol)
   Genes: gmhB [BA022_RS12520]

17. ATP:D-glycero-beta-D-manno-heptose 1-phosphate adenylyltransferase (rxn03916_c0), EC 2.7.7.70
   ATP + D-Glycero-D-manno-heptose1-phosphate → PPi + ADP-D-glycero-D-manno-heptose  (cytosol)

18. ADP-D-glycero-D-manno-heptose 6-epimerase (rxn03511_c0), EC 5.1.3.20
   ADP-D-glycero-D-manno-heptose → ADP-L-glycero-D-manno-heptose  (cytosol)

Genes: lpxK, kdsA, BA022_RS15295, gmhB, lpxB, lpxD, lpxC, kdsB, BA022_RS11575, BA022_RS11570, lpxA, BA022_RS02805